GCA_036503815.1 (dienerlab/2026_strain_course), a genome-scale metabolic model of an organism or community that the file does not name: subsystems with one or two reactions (part 1 of 4)

PPI-HYD
1. diphosphate phosphohydrolase (rxn00001_c0), EC 3.6.1.1
   H2O + PPi -> 2 Phosphate + H+  (cytosol)
   Genes: AP027764_1_3432 or AP027764_1_4037
2. Triphosphate phosphohydrolase (rxn00106_c0), EC 3.6.1.1
   H2O + Triphosphate -> PPi + Phosphate + H+  (cytosol)
   Genes: AP027764_1_3432 or AP027764_1_4037

BACTERIOFERRITIN-PWY
1. Fe(II):oxygen oxidoreductase (rxn00056_c0), EC 1.16.3.1
   4 H+ + O2 + 4 Fe2+ -> 2 H2O + 4 fe3  (cytosol)
   Genes: AP027764_1_3698 or AP027764_1_430 or AP027764_1_739

dipyrromethane cofactor biosynthesis
1. porphobilinogen:(4-[2-carboxyethyl]-3-[carboxymethyl]pyrrol-2-yl)methyltransferase (hydrolysing) (rxn00060_c0), EC 2.5.1.61
   H2O + 4 Porphobilinogen -> 4 NH3 + Hydroxymethylbilane  (cytosol)
   Genes: AP027764_1_4461

NA-F0F1ATPSYN
1. ATP phosphohydrolase (protein-secreting) (rxn00062_c0), EC 7.6.2.2
   H2O + ATP -> Phosphate + H+ + ADP  (cytosol)
   Genes: AP027764_1_4522 or AP027764_1_2457 or AP027764_1_2524 or AP027764_1_2703 or AP027764_1_2971 or AP027764_1_313 or AP027764_1_3453 or AP027764_1_4230
2. Na+ F1FO ATP synthase (rxn90055_c0), EC 7.2.2.1
   Phosphate [cytosol] + H+ [cytosol] + ADP [cytosol] + 4 Na+ [extracellular space] -> H2O [cytosol] + ATP [cytosol] + 4 Na+ [cytosol]
   Genes: AP027764_1_4522

PI-ABC-TRANS
1. ATP phosphohydrolase (protein-secreting) (rxn00062_c0), EC 7.6.2.2
   H2O + ATP -> Phosphate + H+ + ADP  (cytosol)
   Genes: AP027764_1_4522 or AP027764_1_2457 or AP027764_1_2524 or AP027764_1_2703 or AP027764_1_2971 or AP027764_1_313 or AP027764_1_3453 or AP027764_1_4230
2. phosphate-transporting ATPase (rxn05145_c0), EC 3.6.3.27, 3.A.1.7.-, 7.3.2.1
   H2O [cytosol] + ATP [cytosol] + Phosphate [extracellular space] -> 2 Phosphate [cytosol] + H+ [cytosol] + ADP [cytosol]
   Genes: AP027764_1_2098 or AP027764_1_2477 or AP027764_1_310 or AP027764_1_311 or AP027764_1_312 or AP027764_1_4533 or AP027764_1_4534 or AP027764_1_4535 or AP027764_1_4536 or AP027764_1_840

arsenate detoxification III (mycothiol)
1. ATP phosphohydrolase (protein-secreting) (rxn00062_c0), EC 7.6.2.2
   H2O + ATP -> Phosphate + H+ + ADP  (cytosol)
   Genes: AP027764_1_4522 or AP027764_1_2457 or AP027764_1_2524 or AP027764_1_2703 or AP027764_1_2971 or AP027764_1_313 or AP027764_1_3453 or AP027764_1_4230

arsenate detoxification II
1. ATP phosphohydrolase (protein-secreting) (rxn00062_c0), EC 7.6.2.2
   H2O + ATP -> Phosphate + H+ + ADP  (cytosol)
   Genes: AP027764_1_4522 or AP027764_1_2457 or AP027764_1_2524 or AP027764_1_2703 or AP027764_1_2971 or AP027764_1_313 or AP027764_1_3453 or AP027764_1_4230

molybdenum cofactor biosynthesis
1. ATP phosphohydrolase (protein-secreting) (rxn00062_c0), EC 7.6.2.2
   H2O + ATP -> Phosphate + H+ + ADP  (cytosol)
   Genes: AP027764_1_4522 or AP027764_1_2457 or AP027764_1_2524 or AP027764_1_2703 or AP027764_1_2971 or AP027764_1_313 or AP027764_1_3453 or AP027764_1_4230
2. ATP phosphohydrolase (molybdate-importing) (rxn05619_c0), EC 7.3.2.5
   H2O [cytosol] + ATP [cytosol] + Molybdate [extracellular space] -> Phosphate [cytosol] + H+ [cytosol] + ADP [cytosol] + Molybdate [cytosol]
   Genes: AP027764_1_2648 or AP027764_1_3068 or AP027764_1_3070

roxarsone degradation I
1. ATP phosphohydrolase (protein-secreting) (rxn00062_c0), EC 7.6.2.2
   H2O + ATP -> Phosphate + H+ + ADP  (cytosol)
   Genes: AP027764_1_4522 or AP027764_1_2457 or AP027764_1_2524 or AP027764_1_2703 or AP027764_1_2971 or AP027764_1_313 or AP027764_1_3453 or AP027764_1_4230

PWY-8421
1. ATP phosphohydrolase (protein-secreting) (rxn00062_c0), EC 7.6.2.2
   H2O + ATP -> Phosphate + H+ + ADP  (cytosol)
   Genes: AP027764_1_4522 or AP027764_1_2457 or AP027764_1_2524 or AP027764_1_2703 or AP027764_1_2971 or AP027764_1_313 or AP027764_1_3453 or AP027764_1_4230

PWY-8422
1. ATP phosphohydrolase (protein-secreting) (rxn00062_c0), EC 7.6.2.2
   H2O + ATP -> Phosphate + H+ + ADP  (cytosol)
   Genes: AP027764_1_4522 or AP027764_1_2457 or AP027764_1_2524 or AP027764_1_2703 or AP027764_1_2971 or AP027764_1_313 or AP027764_1_3453 or AP027764_1_4230

PWY-8423
1. ATP phosphohydrolase (protein-secreting) (rxn00062_c0), EC 7.6.2.2
   H2O + ATP -> Phosphate + H+ + ADP  (cytosol)
   Genes: AP027764_1_4522 or AP027764_1_2457 or AP027764_1_2524 or AP027764_1_2703 or AP027764_1_2971 or AP027764_1_313 or AP027764_1_3453 or AP027764_1_4230

PWY2B4Q-9
1. ATP phosphohydrolase (protein-secreting) (rxn00062_c0), EC 7.6.2.2
   H2O + ATP -> Phosphate + H+ + ADP  (cytosol)
   Genes: AP027764_1_4522 or AP027764_1_2457 or AP027764_1_2524 or AP027764_1_2703 or AP027764_1_2971 or AP027764_1_313 or AP027764_1_3453 or AP027764_1_4230

L-glutamine degradation II
1. L-Glutamate:NADP+ oxidoreductase (transaminating) (rxn00085_c0), EC 1.4.1.13
   H+ + NADPH + 2-Oxoglutarate + L-Glutamine -> NADP + 2 L-Glutamate  (cytosol)
   Genes: (AP027764_1_1349 or AP027764_1_554 or AP027764_1_881) and AP027764_1_555
2. L-Glutamate:NADP+ oxidoreductase (deaminating) (rxn00184_c0), EC 1.4.1.3, 1.4.1.4
   H2O + NADP + L-Glutamate <-> H+ + NH3 + NADPH + 2-Oxoglutarate  (cytosol)
   Genes: ((AP027764_1_1349 or AP027764_1_554 or AP027764_1_881) and AP027764_1_555) or AP027764_1_2116

H2CO3-ANHYDRASE
1. carbonate hydro-lyase (carbon-dioxide-forming) (rxn00102_c0), EC 4.2.1.1
   H+ + H2CO3 <-> H2O + CO2  (cytosol)
   Genes: AP027764_1_1508 and (AP027764_1_1512 or AP027764_1_1517) and AP027764_1_1518

CO2 fixation into oxaloacetate (anaplerotic)
1. carbonate hydro-lyase (carbon-dioxide-forming) (rxn00102_c0), EC 4.2.1.1
   H+ + H2CO3 <-> H2O + CO2  (cytosol)
   Genes: AP027764_1_1508 and (AP027764_1_1512 or AP027764_1_1517) and AP027764_1_1518
2. phosphate:oxaloacetate carboxy-lyase (adding phosphate;phosphoenolpyruvate-forming) (rxn00251_c0), EC 4.1.1.31
   H2O + CO2 + Phosphoenolpyruvate -> Phosphate + H+ + Oxaloacetate  (cytosol)
   Genes: AP027764_1_4299

NAD biosynthesis III (from nicotinamide)
1. ATP:nicotinamide-nucleotide adenylyltransferase (rxn00105_c0), EC 2.7.7.1
   ATP + Nicotinamide ribonucleotide <-> PPi + NAD  (cytosol)
   Genes: AP027764_1_3186 or AP027764_1_3838
2. ATP:nicotinamide-nucleotide adenylyltransferase (rxn02155_c0), EC 2.7.7.1
   ATP + Nicotinate ribonucleotide <-> PPi + Deamido-NAD  (cytosol)
   Genes: AP027764_1_3186 or AP027764_1_3838

guadinomine B biosynthesis
1. Carbon-dioxide:ammonia ligase (ADP-forming,carbamate-phosphorylating) (rxn00113_c0), EC 6.3.4.16
   H2O + CO2 + NH3 + 2 ATP -> Phosphate + 3 H+ + 2 ADP + Carbamoylphosphate  (cytosol)
   Genes: AP027764_1_3785
2. ATP:carbamate phosphotransferase (rxn01016_c0), EC 2.7.2.2
   ATP + Carbamate <-> ADP + Carbamoylphosphate  (cytosol)
   Genes: AP027764_1_3286 or AP027764_1_3494 or AP027764_1_893

flavin biosynthesis IV (mammalian)
1. ATP:riboflavin 5'-phosphotransferase (rxn00392_c0), EC 2.7.1.26
   Riboflavin + ATP -> H+ + ADP + FMN  (cytosol)
   Genes: AP027764_1_3793
2. ATP:FMN adenylyltransferase (rxn00122_c0), EC 2.7.7.2
   ATP + FMN <-> PPi + FAD  (cytosol)
   Genes: AP027764_1_3793

L-methionine degradation I (to L-homocysteine)
1. ATP:L-methionine S-adenosyltransferase (rxn00126_c0), EC 2.5.1.6
   H2O + ATP + L-Methionine -> PPi + Phosphate + H+ + S-Adenosyl-L-methionine  (cytosol)
   Genes: AP027764_1_825
2. ATP:L-selenomethione S-adenosyltransferase (rxn03264_c0), EC 2.5.1.6
   H2O + ATP + Selenomethionine -> PPi + Phosphate + H+ + Se-Adenosylselenomethionine  (cytosol)
   Genes: AP027764_1_825

S-adenosyl-L-methionine biosynthesis
1. ATP:L-methionine S-adenosyltransferase (rxn00126_c0), EC 2.5.1.6
   H2O + ATP + L-Methionine -> PPi + Phosphate + H+ + S-Adenosyl-L-methionine  (cytosol)
   Genes: AP027764_1_825
2. ATP:L-selenomethione S-adenosyltransferase (rxn03264_c0), EC 2.5.1.6
   H2O + ATP + Selenomethionine -> PPi + Phosphate + H+ + Se-Adenosylselenomethionine  (cytosol)
   Genes: AP027764_1_825

spermine biosynthesis
1. S-adenosyl-L-methionine carboxy-lyase [(5-deoxy-5-adenosyl)(3-aminopropyl)methylsulfonium-forming] (rxn00127_c0), EC 4.1.1.50
   H+ + S-Adenosyl-L-methionine -> CO2 + S-Adenosylmethioninamine  (cytosol)
   Genes: AP027764_1_3701
2. S-adenosylmethioninamine:spermidine 3-aminopropyltransferase (rxn02061_c0), EC 2.5.1.22
   S-Adenosylmethioninamine + Spermidine <-> H+ + 5-Methylthioadenosine + Spermine  (cytosol)
   Genes: AP027764_1_3700

spermidine biosynthesis III
1. S-adenosyl-L-methionine carboxy-lyase [(5-deoxy-5-adenosyl)(3-aminopropyl)methylsulfonium-forming] (rxn00127_c0), EC 4.1.1.50
   H+ + S-Adenosyl-L-methionine -> CO2 + S-Adenosylmethioninamine  (cytosol)
   Genes: AP027764_1_3701
2. L-arginine carboxy-lyase (agmatine-forming) (rxn00405_c0), EC 4.1.1.19
   H+ + L-Arginine -> CO2 + Agmatine  (cytosol)
   Genes: AP027764_1_3141 or AP027764_1_3630 or AP027764_1_4135 or AP027764_1_4149 or AP027764_1_802 or AP027764_1_827

adenosine nucleotides degradation III
1. AMP phosphoribohydrolase (rxn00131_c0), EC 3.2.2.4
   H2O + AMP -> ribose-5-phosphate + Adenine  (cytosol)
   Genes: AP027764_1_1842 or AP027764_1_992
2. AMP phosphoribohydrolase (rxn15018_c0), EC 3.2.2.4
   H2O + AMP -> Adenine + alpha-D-Ribose 5-phosphate  (cytosol)
   Genes: AP027764_1_1842 or AP027764_1_992

adenine and adenosine salvage VI
1. ATP:adenosine 5'-phosphotransferase (rxn00134_c0), EC 2.7.1.74
   ATP + Adenosine -> H+ + ADP + AMP  (cytosol)

methylglyoxal degradation VII
1. Pyruvaldehyde:NAD+ oxidoreductase (rxn00149_c0), EC 1.2.1.22
   H2O + NAD + 2-Oxopropanal -> 2 H+ + Pyruvate + NADH  (cytosol)
   Genes: AP027764_1_1132 or AP027764_1_131 or AP027764_1_2346 or AP027764_1_2454 or AP027764_1_2478 or AP027764_1_2542 or AP027764_1_3505

L-lactaldehyde degradation (aerobic)
1. Pyruvaldehyde:NAD+ oxidoreductase (rxn00149_c0), EC 1.2.1.22
   H2O + NAD + 2-Oxopropanal -> 2 H+ + Pyruvate + NADH  (cytosol)
   Genes: AP027764_1_1132 or AP027764_1_131 or AP027764_1_2346 or AP027764_1_2454 or AP027764_1_2478 or AP027764_1_2542 or AP027764_1_3505
2. (S)-lactaldehyde:NAD+ oxidoreductase (rxn01053_c0), EC 1.2.1.21
   H2O + NAD + L-Lactaldehyde -> 2 H+ + NADH + L-Lactate  (cytosol)
   Genes: AP027764_1_1132 or AP027764_1_131 or AP027764_1_2346 or AP027764_1_2454 or AP027764_1_2478 or AP027764_1_2542 or AP027764_1_3505

L-malate degradation II
1. (S)-malate:NAD+ oxidoreductase (decarboxylating) (rxn00159_c0), EC 1.1.1.38
   NAD + L-Malate -> CO2 + Pyruvate + NADH  (cytosol)
   Genes: AP027764_1_1354 or AP027764_1_2396
2. oxaloacetate carboxy-lyase (pyruvate-forming) (rxn00162_c0), EC 1.1.1.40
   H+ + Oxaloacetate -> CO2 + Pyruvate  (cytosol)
   Genes: AP027764_1_1354 or AP027764_1_2028 or AP027764_1_2396

D-malate degradation
1. (R)-Malate:NAD+ oxidoreductase (decarboxylating) (rxn00160_c0), EC 1.1.1.83
   NAD + D-Malate -> CO2 + Pyruvate + NADH  (cytosol)
   Genes: AP027764_1_2078 or AP027764_1_3746

L-serine degradation
1. L-serine ammonia-lyase (rxn00165_c0), EC 4.3.1.19
   L-Serine -> Pyruvate + NH3  (cytosol)
   Genes: AP027764_1_4492 or AP027764_1_645
2. 2-iminopropanoate deaminase (rxn44493_c0), EC 3.5.99.10
   H2O + 2-iminiopropanoate -> Pyruvate + NH3  (cytosol)

D-serine degradation
1. D-serine ammonia-lyase (rxn00166_c0), EC 4.3.1.18
   D-Serine -> Pyruvate + NH3  (cytosol)
   Genes: AP027764_1_1441
2. 2-iminopropanoate deaminase (rxn44493_c0), EC 3.5.99.10
   H2O + 2-iminiopropanoate -> Pyruvate + NH3  (cytosol)

2-aminoethylphosphonate degradation I
1. acetaldehyde:NAD+ oxidoreductase (CoA-acetylating) (rxn00171_c0), EC 1.2.1.10
   NAD + CoA + Acetaldehyde <-> H+ + NADH + Acetyl-CoA  (cytosol)
   Genes: AP027764_1_1362 or AP027764_1_2605 or AP027764_1_3460
2. butanal:NAD+ oxidoreductase (CoA-acylating) (rxn00869_c0), EC 1.2.1.10
   NAD + CoA + Butanal <-> H+ + NADH + Butyryl-CoA  (cytosol)
   Genes: AP027764_1_1362 or AP027764_1_2605 or AP027764_1_3460

triethylamine degradation
1. acetaldehyde:NAD+ oxidoreductase (CoA-acetylating) (rxn00171_c0), EC 1.2.1.10
   NAD + CoA + Acetaldehyde <-> H+ + NADH + Acetyl-CoA  (cytosol)
   Genes: AP027764_1_1362 or AP027764_1_2605 or AP027764_1_3460
2. butanal:NAD+ oxidoreductase (CoA-acylating) (rxn00869_c0), EC 1.2.1.10
   NAD + CoA + Butanal <-> H+ + NADH + Butyryl-CoA  (cytosol)
   Genes: AP027764_1_1362 or AP027764_1_2605 or AP027764_1_3460

sulfoacetaldehyde degradation IV
1. acetaldehyde:NAD+ oxidoreductase (CoA-acetylating) (rxn00171_c0), EC 1.2.1.10
   NAD + CoA + Acetaldehyde <-> H+ + NADH + Acetyl-CoA  (cytosol)
   Genes: AP027764_1_1362 or AP027764_1_2605 or AP027764_1_3460
2. butanal:NAD+ oxidoreductase (CoA-acylating) (rxn00869_c0), EC 1.2.1.10
   NAD + CoA + Butanal <-> H+ + NADH + Butyryl-CoA  (cytosol)
   Genes: AP027764_1_1362 or AP027764_1_2605 or AP027764_1_3460

acetate and ATP formation from acetyl-CoA II
1. Acetate:CoA ligase (ADP-forming) (rxn00172_c0), EC 6.2.1.13
   ATP + CoA + Acetate <-> Phosphate + ADP + Acetyl-CoA  (cytosol)
   Genes: AP027764_1_1225
2. Propanoate:CoA ligase (ADP-forming) (rxn00669_c0), EC 6.2.1.13
   ATP + CoA + Propionate <-> Phosphate + ADP + Propionyl-CoA  (cytosol)
   Genes: AP027764_1_1225

sulfoacetaldehyde degradation I
1. acetyl-CoA:phosphate acetyltransferase (rxn00173_c0), EC 2.3.1.8
   Phosphate + Acetyl-CoA <-> CoA + Acetylphosphate  (cytosol)
   Genes: AP027764_1_1359 or AP027764_1_1496
2. acetyl-phosphate:sulfite S-acetyltransferase (acyl-phosphate hydrolysing, 2-oxoethyl-forming) (rxn03923_c0), EC 2.3.3.15
   Phosphate + Sulfoacetaldehyde -> Acetylphosphate + Sulfite  (cytosol)
   Genes: AP027764_1_32 or AP027764_1_3300 or AP027764_1_3743

sulfolactate degradation II
1. acetyl-CoA:phosphate acetyltransferase (rxn00173_c0), EC 2.3.1.8
   Phosphate + Acetyl-CoA <-> CoA + Acetylphosphate  (cytosol)
   Genes: AP027764_1_1359 or AP027764_1_1496
2. acetyl-phosphate:sulfite S-acetyltransferase (acyl-phosphate hydrolysing, 2-oxoethyl-forming) (rxn03923_c0), EC 2.3.3.15
   Phosphate + Sulfoacetaldehyde -> Acetylphosphate + Sulfite  (cytosol)
   Genes: AP027764_1_32 or AP027764_1_3300 or AP027764_1_3743

L-glutamate degradation I
1. L-Glutamate:NAD+ oxidoreductase (deaminating) (rxn00182_c0), EC 1.4.1.3
   H2O + NAD + L-Glutamate <-> H+ + NH3 + NADH + 2-Oxoglutarate  (cytosol)
   Genes: AP027764_1_2116

L-glutamate biosynthesis II
1. L-Glutamate:NAD+ oxidoreductase (deaminating) (rxn00182_c0), EC 1.4.1.3
   H2O + NAD + L-Glutamate <-> H+ + NH3 + NADH + 2-Oxoglutarate  (cytosol)
   Genes: AP027764_1_2116
2. L-Glutamate:NADP+ oxidoreductase (deaminating) (rxn00184_c0), EC 1.4.1.3, 1.4.1.4
   H2O + NADP + L-Glutamate <-> H+ + NH3 + NADPH + 2-Oxoglutarate  (cytosol)
   Genes: ((AP027764_1_1349 or AP027764_1_554 or AP027764_1_881) and AP027764_1_555) or AP027764_1_2116

L-glutamate degradation X
1. L-Glutamate:NAD+ oxidoreductase (deaminating) (rxn00182_c0), EC 1.4.1.3
   H2O + NAD + L-Glutamate <-> H+ + NH3 + NADH + 2-Oxoglutarate  (cytosol)
   Genes: AP027764_1_2116
2. L-Glutamate:NADP+ oxidoreductase (deaminating) (rxn00184_c0), EC 1.4.1.3, 1.4.1.4
   H2O + NADP + L-Glutamate <-> H+ + NH3 + NADPH + 2-Oxoglutarate  (cytosol)
   Genes: ((AP027764_1_1349 or AP027764_1_554 or AP027764_1_881) and AP027764_1_555) or AP027764_1_2116

ethene biosynthesis IV (engineered)
1. L-Glutamate:NAD+ oxidoreductase (deaminating) (rxn00182_c0), EC 1.4.1.3
   H2O + NAD + L-Glutamate <-> H+ + NH3 + NADH + 2-Oxoglutarate  (cytosol)
   Genes: AP027764_1_2116

L-glutamate biosynthesis III
1. L-Glutamate:NADP+ oxidoreductase (deaminating) (rxn00184_c0), EC 1.4.1.3, 1.4.1.4
   H2O + NADP + L-Glutamate <-> H+ + NH3 + NADPH + 2-Oxoglutarate  (cytosol)
   Genes: ((AP027764_1_1349 or AP027764_1_554 or AP027764_1_881) and AP027764_1_555) or AP027764_1_2116

5-oxo-L-proline metabolism
1. 5-oxo-L-proline amidohydrolase (ATP-hydrolysing) (rxn00186_c0), EC 3.5.2.9
   2 H2O + ATP + 5-Oxoproline -> Phosphate + H+ + ADP + L-Glutamate  (cytosol)
   Genes: AP027764_1_3124 or AP027764_1_3125 or AP027764_1_3126

L-alanine biosynthesis II
1. L-Alanine:2-oxoglutarate aminotransferase (rxn00191_c0), EC 2.6.1.2
   2-Oxoglutarate + L-Alanine <-> Pyruvate + L-Glutamate  (cytosol)
   Genes: AP027764_1_1427 or AP027764_1_1503

PWY-8189
1. L-Alanine:2-oxoglutarate aminotransferase (rxn00191_c0), EC 2.6.1.2
   2-Oxoglutarate + L-Alanine <-> Pyruvate + L-Glutamate  (cytosol)
   Genes: AP027764_1_1427 or AP027764_1_1503
2. pyruvate ferredoxin oxidoreductase (rxn05938_c0), EC 1.2.7.1
   H+ + CO2 + Acetyl-CoA + 2 Reducedferredoxin <-> Pyruvate + CoA + 2 Oxidizedferredoxin  (cytosol)

L-glutamate degradation VI (to pyruvate)
1. L-threo-3-Methylaspartate carboxy-aminomethylmutase (rxn00195_c0), EC 5.4.99.1
   L-threo-3-Methylaspartate <-> L-Glutamate  (cytosol)
   Genes: AP027764_1_3097 and AP027764_1_3099
2. L-threo-3-Methylaspartate ammonia-lyase (rxn02625_c0), EC 4.3.1.2
   L-threo-3-Methylaspartate <-> NH3 + Mesaconate  (cytosol)
   Genes: AP027764_1_3100

trans-4-hydroxy-L-proline degradation II
1. 2,5-dioxopentanoate:NADP+ 5-oxidoreductase (rxn00196_c0), EC 1.2.1.3
   H2O + NADP + 2,5-Dioxopentanoate <-> 2 H+ + NADPH + 2-Oxoglutarate  (cytosol)
   Genes: AP027764_1_1132 or AP027764_1_131 or AP027764_1_2346 or AP027764_1_2454 or AP027764_1_2478 or AP027764_1_2542 or AP027764_1_2605 or AP027764_1_3505

L-arabinose degradation III
1. 2,5-dioxopentanoate:NADP+ 5-oxidoreductase (rxn00196_c0), EC 1.2.1.3
   H2O + NADP + 2,5-Dioxopentanoate <-> 2 H+ + NADPH + 2-Oxoglutarate  (cytosol)
   Genes: AP027764_1_1132 or AP027764_1_131 or AP027764_1_2346 or AP027764_1_2454 or AP027764_1_2478 or AP027764_1_2542 or AP027764_1_2605 or AP027764_1_3505
2. L-Arabinonate hydro-lyase (rxn01828_c0), EC 4.2.1.25
   L-Arabinonate -> H2O + 2-Dehydro-3-deoxy-L-pentonate  (cytosol)
   Genes: AP027764_1_4493

D-galacturonate degradation II
1. 5-Dehydro-4-deoxy-D-glucarate hydro-lyase (decarboxylating) (rxn01634_c0), EC 4.2.1.41
   H+ + 5-Dehydro-4-deoxy-D-glucarate -> H2O + CO2 + 2,5-Dioxopentanoate  (cytosol)
2. 2,5-dioxopentanoate:NADP+ 5-oxidoreductase (rxn00196_c0), EC 1.2.1.3
   H2O + NADP + 2,5-Dioxopentanoate <-> 2 H+ + NADPH + 2-Oxoglutarate  (cytosol)
   Genes: AP027764_1_1132 or AP027764_1_131 or AP027764_1_2346 or AP027764_1_2454 or AP027764_1_2478 or AP027764_1_2542 or AP027764_1_2605 or AP027764_1_3505

D-glucuronate degradation II
1. 5-Dehydro-4-deoxy-D-glucarate hydro-lyase (decarboxylating) (rxn01634_c0), EC 4.2.1.41
   H+ + 5-Dehydro-4-deoxy-D-glucarate -> H2O + CO2 + 2,5-Dioxopentanoate  (cytosol)
2. 2,5-dioxopentanoate:NADP+ 5-oxidoreductase (rxn00196_c0), EC 1.2.1.3
   H2O + NADP + 2,5-Dioxopentanoate <-> 2 H+ + NADPH + 2-Oxoglutarate  (cytosol)
   Genes: AP027764_1_1132 or AP027764_1_131 or AP027764_1_2346 or AP027764_1_2454 or AP027764_1_2478 or AP027764_1_2542 or AP027764_1_2605 or AP027764_1_3505

L-lyxonate degradation
1. 2,5-dioxopentanoate:NADP+ 5-oxidoreductase (rxn00196_c0), EC 1.2.1.3
   H2O + NADP + 2,5-Dioxopentanoate <-> 2 H+ + NADPH + 2-Oxoglutarate  (cytosol)
   Genes: AP027764_1_1132 or AP027764_1_131 or AP027764_1_2346 or AP027764_1_2454 or AP027764_1_2478 or AP027764_1_2542 or AP027764_1_2605 or AP027764_1_3505

D-xylose degradation V
1. 2,5-dioxopentanoate:NADP+ 5-oxidoreductase (rxn00196_c0), EC 1.2.1.3
   H2O + NADP + 2,5-Dioxopentanoate <-> 2 H+ + NADPH + 2-Oxoglutarate  (cytosol)
   Genes: AP027764_1_1132 or AP027764_1_131 or AP027764_1_2346 or AP027764_1_2454 or AP027764_1_2478 or AP027764_1_2542 or AP027764_1_2605 or AP027764_1_3505

oxalate degradation IV
1. oxalate:oxygen oxidoreductase (rxn00204_c0), EC 1.2.3.4
   2 H+ + O2 + Oxalate -> 2 CO2 + H2O2  (cytosol)
   Genes: AP027764_1_1284 or AP027764_1_1587 or AP027764_1_3812 or AP027764_1_400 or AP027764_1_4524

UDP-alpha-D-glucuronate biosynthesis (from UDP-glucose)
1. UDP-glucose:NAD+ 6-oxidoreductase (rxn00211_c0), EC 1.1.1.22
   H2O + 2 NAD + UDP-glucose <-> 3 H+ + 2 NADH + UDPglucuronate  (cytosol)
   Genes: AP027764_1_1774

teichuronic acid biosynthesis (B. subtilis 168)
1. UDP-glucose:NAD+ 6-oxidoreductase (rxn00211_c0), EC 1.1.1.22
   H2O + 2 NAD + UDP-glucose <-> 3 H+ + 2 NADH + UDPglucuronate  (cytosol)
   Genes: AP027764_1_1774
2. UDP-N-acetyl-D-glucosamine 4-epimerase (rxn00295_c0), EC 5.1.3.2
   UDP-N-acetylglucosamine <-> UDP-N-acetyl-D-galactosamine  (cytosol)
   Genes: AP027764_1_1769 or AP027764_1_3074

glycine degradation (Stickland reaction)
1. ATP:acetate phosphotransferase (rxn00225_c0), EC 2.7.2.1
   ATP + Acetate <-> ADP + Acetylphosphate  (cytosol)
   Genes: AP027764_1_1356 or AP027764_1_1357 or AP027764_1_1497 or AP027764_1_2029 or AP027764_1_647
2. ATP:propanoate phosphotransferase (rxn00985_c0), EC 2.7.2.15, 2.7.2.1
   ATP + Propionate <-> ADP + Propionyl phosphate  (cytosol)
   Genes: AP027764_1_1356 or AP027764_1_1357 or AP027764_1_1497 or AP027764_1_2029 or AP027764_1_647

phosphonoacetate degradation
1. Phosphonoacetate phosphonohydrolase (rxn00228_c0), EC 3.11.1.2
   H2O + Fosfonet -> Phosphate + Acetate  (cytosol)
   Genes: AP027764_1_4159

glycine biosynthesis III
1. L-Alanine:glyoxylate aminotransferase (rxn00272_c0), EC 2.6.1.44
   Glyoxalate + L-Alanine -> Pyruvate + Glycine  (cytosol)
   Genes: AP027764_1_1131 or AP027764_1_1280 or AP027764_1_2128 or AP027764_1_2540 or AP027764_1_3059 or AP027764_1_406 or AP027764_1_691

CMP-N-acetylneuraminate biosynthesis II (bacteria)
1. UDP-N-acetyl-D-glucosamine 2-epimerase (rxn00292_c0), EC 5.1.3.14
   H2O + UDP-N-acetylglucosamine -> UDP + N-Acetyl-D-mannosamine  (cytosol)
   Genes: AP027764_1_4477

UDP-N-acetyl-D-galactosamine biosynthesis I
1. UDP-N-acetyl-D-glucosamine 4-epimerase (rxn00295_c0), EC 5.1.3.2
   UDP-N-acetylglucosamine <-> UDP-N-acetyl-D-galactosamine  (cytosol)
   Genes: AP027764_1_1769 or AP027764_1_3074

UDP-2,3-diacetamido-2,3-dideoxy-alpha-D-mannuronate biosynthesis
1. UDP-N-acetyl-D-glucosamine:NAD+ 6-oxidoreductase (rxn00298_c0), EC 1.1.1.136
   H2O + 2 NAD + UDP-N-acetylglucosamine <-> 3 H+ + 2 NADH + UDP-N-acetyl-D-glucosaminouronate  (cytosol)
   Genes: AP027764_1_4476

UDP-N-acetyl-alpha-D-galactosaminuronate biosynthesis
1. UDP-N-acetyl-D-glucosamine:NAD+ 6-oxidoreductase (rxn00298_c0), EC 1.1.1.136
   H2O + 2 NAD + UDP-N-acetylglucosamine <-> 3 H+ + 2 NADH + UDP-N-acetyl-D-glucosaminouronate  (cytosol)
   Genes: AP027764_1_4476

desferrioxamine E biosynthesis
1. L-lysine carboxy-lyase (cadaverine-forming) (rxn00322_c0), EC 4.1.1.18
   H+ + L-Lysine -> CO2 + Cadaverine  (cytosol)
   Genes: AP027764_1_3141 or AP027764_1_3630 or AP027764_1_4135 or AP027764_1_4149 or AP027764_1_802

desferrioxamine B biosynthesis
1. L-lysine carboxy-lyase (cadaverine-forming) (rxn00322_c0), EC 4.1.1.18
   H+ + L-Lysine -> CO2 + Cadaverine  (cytosol)
   Genes: AP027764_1_3141 or AP027764_1_3630 or AP027764_1_4135 or AP027764_1_4149 or AP027764_1_802

bisucaberin biosynthesis
1. L-lysine carboxy-lyase (cadaverine-forming) (rxn00322_c0), EC 4.1.1.18
   H+ + L-Lysine -> CO2 + Cadaverine  (cytosol)
   Genes: AP027764_1_3141 or AP027764_1_3630 or AP027764_1_4135 or AP027764_1_4149 or AP027764_1_802

PWY0-1601
1. L-lysine carboxy-lyase (cadaverine-forming) (rxn00322_c0), EC 4.1.1.18
   H+ + L-Lysine -> CO2 + Cadaverine  (cytosol)
   Genes: AP027764_1_3141 or AP027764_1_3630 or AP027764_1_4135 or AP027764_1_4149 or AP027764_1_802

spermidine biosynthesis II
1. ATP:L-aspartate 4-phosphotransferase (rxn00337_c0), EC 2.7.2.4
   ATP + L-Aspartate <-> ADP + 4-Phospho-L-aspartate  (cytosol)
   Genes: AP027764_1_3823 or AP027764_1_4240 or AP027764_1_4316
2. L-Aspartate-4-semialdehyde:NADP+ oxidoreductase (phosphorylating) (rxn01643_c0), EC 1.2.1.11
   Phosphate + NADP + L-Aspartate4-semialdehyde <-> H+ + NADPH + 4-Phospho-L-aspartate  (cytosol)
   Genes: AP027764_1_1473 or AP027764_1_327

PWY-6559-2
1. ATP:L-aspartate 4-phosphotransferase (rxn00337_c0), EC 2.7.2.4
   ATP + L-Aspartate <-> ADP + 4-Phospho-L-aspartate  (cytosol)
   Genes: AP027764_1_3823 or AP027764_1_4240 or AP027764_1_4316
2. L-Aspartate-4-semialdehyde:NADP+ oxidoreductase (phosphorylating) (rxn01643_c0), EC 1.2.1.11
   Phosphate + NADP + L-Aspartate4-semialdehyde <-> H+ + NADPH + 4-Phospho-L-aspartate  (cytosol)
   Genes: AP027764_1_1473 or AP027764_1_327

grixazone biosynthesis
1. ATP:L-aspartate 4-phosphotransferase (rxn00337_c0), EC 2.7.2.4
   ATP + L-Aspartate <-> ADP + 4-Phospho-L-aspartate  (cytosol)
   Genes: AP027764_1_3823 or AP027764_1_4240 or AP027764_1_4316
2. L-Aspartate-4-semialdehyde:NADP+ oxidoreductase (phosphorylating) (rxn01643_c0), EC 1.2.1.11
   Phosphate + NADP + L-Aspartate4-semialdehyde <-> H+ + NADPH + 4-Phospho-L-aspartate  (cytosol)
   Genes: AP027764_1_1473 or AP027764_1_327

L-methionine biosynthesis IV
1. ATP:L-aspartate 4-phosphotransferase (rxn00337_c0), EC 2.7.2.4
   ATP + L-Aspartate <-> ADP + 4-Phospho-L-aspartate  (cytosol)
   Genes: AP027764_1_3823 or AP027764_1_4240 or AP027764_1_4316
2. L-Aspartate-4-semialdehyde:NADP+ oxidoreductase (phosphorylating) (rxn01643_c0), EC 1.2.1.11
   Phosphate + NADP + L-Aspartate4-semialdehyde <-> H+ + NADPH + 4-Phospho-L-aspartate  (cytosol)
   Genes: AP027764_1_1473 or AP027764_1_327

cremeomycin biosynthesis
1. ATP:L-aspartate 4-phosphotransferase (rxn00337_c0), EC 2.7.2.4
   ATP + L-Aspartate <-> ADP + 4-Phospho-L-aspartate  (cytosol)
   Genes: AP027764_1_3823 or AP027764_1_4240 or AP027764_1_4316
2. L-Aspartate-4-semialdehyde:NADP+ oxidoreductase (phosphorylating) (rxn01643_c0), EC 1.2.1.11
   Phosphate + NADP + L-Aspartate4-semialdehyde <-> H+ + NADPH + 4-Phospho-L-aspartate  (cytosol)
   Genes: AP027764_1_1473 or AP027764_1_327

L-asparagine biosynthesis I
1. L-Aspartate:ammonia ligase (AMP-forming) (rxn00340_c0), EC 6.3.5.4
   NH3 + ATP + L-Aspartate -> PPi + 2 H+ + AMP + L-Asparagine  (cytosol)
   Genes: AP027764_1_3161 or AP027764_1_4512
2. L-aspartate:L-glutamine amido-ligase (AMP-forming) (rxn00416_c0), EC 6.3.5.4
   H2O + ATP + L-Glutamine + L-Aspartate -> PPi + 2 H+ + AMP + L-Glutamate + L-Asparagine  (cytosol)
   Genes: AP027764_1_3161

L-asparagine biosynthesis II
1. L-Aspartate:ammonia ligase (AMP-forming) (rxn00340_c0), EC 6.3.5.4
   NH3 + ATP + L-Aspartate -> PPi + 2 H+ + AMP + L-Asparagine  (cytosol)
   Genes: AP027764_1_3161 or AP027764_1_4512

PWY-8402
1. L-Asparagine amidohydrolase (rxn00342_c0), EC 3.5.1.38, 3.5.1.1
   H2O + L-Asparagine -> NH3 + L-Aspartate  (cytosol)
   Genes: AP027764_1_1779 or AP027764_1_2110

beta-alanine biosynthesis III
1. L-aspartate 1-carboxy-lyase (beta-alanine-forming) (rxn00346_c0), EC 4.1.1.15
   H+ + L-Aspartate -> CO2 + beta-Alanine  (cytosol)
   Genes: AP027764_1_215 or AP027764_1_2382 or AP027764_1_3690

PWY-8419
1. L-Aspartate ammonia-lyase (rxn00347_c0), EC 4.3.1.1
   L-Aspartate -> NH3 + Fumarate  (cytosol)
   Genes: AP027764_1_1779 or AP027764_1_2110 or AP027764_1_2264 or AP027764_1_4128

glutathione biosynthesis
1. L-Glutamate:L-cysteine gamma-ligase (ADP-forming) (rxn00646_c0), EC 6.3.2.2
   ATP + L-Glutamate + L-Cysteine -> Phosphate + H+ + ADP + gamma-Glutamylcysteine  (cytosol)
   Genes: AP027764_1_1101 or AP027764_1_3251
2. gamma-L-Glutamyl-L-cysteine:glycine ligase (ADP-forming) (rxn00351_c0), EC 6.3.2.3
   ATP + Glycine + gamma-Glutamylcysteine -> Phosphate + H+ + ADP + GSH  (cytosol)
   Genes: AP027764_1_820

ophthalmate biosynthesis
1. L-Glutamate:L-cysteine gamma-ligase (ADP-forming) (rxn00646_c0), EC 6.3.2.2
   ATP + L-Glutamate + L-Cysteine -> Phosphate + H+ + ADP + gamma-Glutamylcysteine  (cytosol)
   Genes: AP027764_1_1101 or AP027764_1_3251
2. gamma-L-Glutamyl-L-cysteine:glycine ligase (ADP-forming) (rxn00351_c0), EC 6.3.2.3
   ATP + Glycine + gamma-Glutamylcysteine -> Phosphate + H+ + ADP + GSH  (cytosol)
   Genes: AP027764_1_820

arginomycin biosynthesis
1. Cytidine-5'-monophosphate phosphoribohydrolase (rxn00362_c0), EC 3.2.2.10
   H2O + CMP <-> ribose-5-phosphate + Cytosine  (cytosol)
   Genes: AP027764_1_992
2. Cytidine-5'-monophosphate phosphoribohydrolase (rxn15049_c0), EC 3.2.2.10
   H2O + CMP <-> Cytosine + alpha-D-Ribose 5-phosphate  (cytosol)
   Genes: AP027764_1_992

blasticidin S biosynthesis
1. Cytidine-5'-monophosphate phosphoribohydrolase (rxn00362_c0), EC 3.2.2.10
   H2O + CMP <-> ribose-5-phosphate + Cytosine  (cytosol)
   Genes: AP027764_1_992
2. Cytidine-5'-monophosphate phosphoribohydrolase (rxn15049_c0), EC 3.2.2.10
   H2O + CMP <-> Cytosine + alpha-D-Ribose 5-phosphate  (cytosol)
   Genes: AP027764_1_992

formate oxidation to CO2
1. Formate:NAD+ oxidoreductase (rxn00371_c0), EC 1.17.1.9
   NAD + Formate -> CO2 + NADH  (cytosol)
   Genes: AP027764_1_2402 or AP027764_1_4365

dissimilatory sulfate reduction I (to hydrogen sufide))
1. ATP:sulfate adenylyltransferase (rxn00379_c0), EC 2.7.7.4
   ATP + Sulfate <-> PPi + APS  (cytosol)
   Genes: AP027764_1_1038 and AP027764_1_1039
2. ATP:selenate adenylyltransferase (rxn03373_c0), EC 2.7.7.4
   ATP + Selenate -> PPi + H+ + Adenylylselenate  (cytosol)
   Genes: AP027764_1_1038 and AP027764_1_1039

sulfite oxidation III
1. ATP:sulfate adenylyltransferase (rxn00379_c0), EC 2.7.7.4
   ATP + Sulfate <-> PPi + APS  (cytosol)
   Genes: AP027764_1_1038 and AP027764_1_1039
2. ATP:selenate adenylyltransferase (rxn03373_c0), EC 2.7.7.4
   ATP + Selenate -> PPi + H+ + Adenylylselenate  (cytosol)
   Genes: AP027764_1_1038 and AP027764_1_1039

selenate reduction
1. ATP:sulfate adenylyltransferase (rxn00379_c0), EC 2.7.7.4
   ATP + Sulfate <-> PPi + APS  (cytosol)
   Genes: AP027764_1_1038 and AP027764_1_1039
2. ATP:selenate adenylyltransferase (rxn03373_c0), EC 2.7.7.4
   ATP + Selenate -> PPi + H+ + Adenylylselenate  (cytosol)
   Genes: AP027764_1_1038 and AP027764_1_1039

roseoflavin biosynthesis
1. ATP:riboflavin 5'-phosphotransferase (rxn00392_c0), EC 2.7.1.26
   Riboflavin + ATP -> H+ + ADP + FMN  (cytosol)
   Genes: AP027764_1_3793

PWY4
1. L-Arginine iminohydrolase (rxn00395_c0), EC 3.5.3.6
   H2O + L-Arginine -> NH3 + Citrulline  (cytosol)

L-arginine degradation IV (arginine decarboxylase/agmatine deiminase pathway)
1. L-arginine carboxy-lyase (agmatine-forming) (rxn00405_c0), EC 4.1.1.19
   H+ + L-Arginine -> CO2 + Agmatine  (cytosol)
   Genes: AP027764_1_3141 or AP027764_1_3630 or AP027764_1_4135 or AP027764_1_4149 or AP027764_1_802 or AP027764_1_827

putrescine biosynthesis I
1. L-arginine carboxy-lyase (agmatine-forming) (rxn00405_c0), EC 4.1.1.19
   H+ + L-Arginine -> CO2 + Agmatine  (cytosol)
   Genes: AP027764_1_3141 or AP027764_1_3630 or AP027764_1_4135 or AP027764_1_4149 or AP027764_1_802 or AP027764_1_827
2. Agmatine amidinohydrolase (rxn00858_c0), EC 3.5.3.11
   H2O + Agmatine -> Putrescine + Urea  (cytosol)
   Genes: AP027764_1_829

putrescine biosynthesis II
1. L-arginine carboxy-lyase (agmatine-forming) (rxn00405_c0), EC 4.1.1.19
   H+ + L-Arginine -> CO2 + Agmatine  (cytosol)
   Genes: AP027764_1_3141 or AP027764_1_3630 or AP027764_1_4135 or AP027764_1_4149 or AP027764_1_802 or AP027764_1_827

arginine dependent acid resistance
1. L-arginine carboxy-lyase (agmatine-forming) (rxn00405_c0), EC 4.1.1.19
   H+ + L-Arginine -> CO2 + Agmatine  (cytosol)
   Genes: AP027764_1_3141 or AP027764_1_3630 or AP027764_1_4135 or AP027764_1_4149 or AP027764_1_802 or AP027764_1_827

L-arginine degradation III (arginine decarboxylase/agmatinase pathway)
1. L-arginine carboxy-lyase (agmatine-forming) (rxn00405_c0), EC 4.1.1.19
   H+ + L-Arginine -> CO2 + Agmatine  (cytosol)
   Genes: AP027764_1_3141 or AP027764_1_3630 or AP027764_1_4135 or AP027764_1_4149 or AP027764_1_802 or AP027764_1_827
2. Agmatine amidinohydrolase (rxn00858_c0), EC 3.5.3.11
   H2O + Agmatine -> Putrescine + Urea  (cytosol)
   Genes: AP027764_1_829

D-cycloserine biosynthesis
1. acetyl-CoA:L-serine O-acetyltransferase (rxn00423_c0), EC 2.3.1.30
   Acetyl-CoA + L-Serine -> CoA + O-Acetyl-L-serine  (cytosol)
   Genes: AP027764_1_113

formaldehyde oxidation IV (thiol-independent)
1. Formaldehyde:NAD+ oxidoreductase (rxn00429_c0), EC 1.2.1.46
   H2O + NAD + Formaldehyde -> 2 H+ + NADH + Formate  (cytosol)
   Genes: AP027764_1_1132 or AP027764_1_131 or AP027764_1_2454 or AP027764_1_2478 or AP027764_1_2542 or AP027764_1_3505

creatinine degradation I
1. Sarcosine:oxygen oxidoreductase (demethylating) (rxn00433_c0), EC 1.5.3.1
   H2O + O2 + Sarcosine -> H2O2 + Glycine + Formaldehyde  (cytosol)
   Genes: AP027764_1_2767

creatinine degradation II
1. Sarcosine:oxygen oxidoreductase (demethylating) (rxn00433_c0), EC 1.5.3.1
   H2O + O2 + Sarcosine -> H2O2 + Glycine + Formaldehyde  (cytosol)
   Genes: AP027764_1_2767
2. Creatinine iminohydrolase (rxn02090_c0), EC 3.5.4.21
   H2O + H+ + Creatinine -> NH3 + N-Methylhydantoin  (cytosol)
   Genes: AP027764_1_3477

thiamine salvage I
1. ATP:thiamine phosphotransferase (rxn01538_c0), EC 2.7.1.89
   ATP + Thiamin -> H+ + ADP + Thiamine phosphate  (cytosol)
   Genes: AP027764_1_2721
2. ATP:thiamin-phosphate phosphotransferase (rxn00438_c0), EC 2.7.4.16
   H+ + ATP + Thiamine phosphate -> TPP + ADP  (cytosol)
   Genes: AP027764_1_3396

putrescine biosynthesis III
1. L-ornithine carboxy-lyase (putrescine-forming) (rxn00470_c0), EC 4.1.1.17
   H+ + Ornithine -> CO2 + Putrescine  (cytosol)
   Genes: AP027764_1_3141 or AP027764_1_3630 or AP027764_1_4135 or AP027764_1_4149 or AP027764_1_802

L-tryptophan degradation II (via pyruvate)
1. L-tryptophan indole-lyase (deaminating; pyruvate-forming) (rxn00473_c0), EC 4.1.99.1
   H2O + L-Tryptophan -> Pyruvate + NH3 + indol  (cytosol)
   Genes: AP027764_1_4550
2. 2-iminopropanoate deaminase (rxn44493_c0), EC 3.5.99.10
   H2O + 2-iminiopropanoate -> Pyruvate + NH3  (cytosol)

INDOLE-SALVAGE-PWY
1. L-serine hydro-lyase (adding indole; L-tryptophan-forming) (rxn00474_c0), EC 4.2.1.122
   L-Serine + indol -> H2O + L-Tryptophan  (cytosol)
   Genes: AP027764_1_2584